A KEGG organism pathway
Organism: Alkalilimnicola ehrlichii (Prokaryotes > Bacteria > other Gammaproteobacteria > Alkalilimnicola) (part 1 of 7)
Genes are placed on KEGG's reference pathway by orthology. The organism may not use every step.

## Reaction sequence 1
1) Acetyl-[acyl-carrier protein] + Malonyl-[acyl-carrier protein] <=> Acetoacetyl-[acp]. Acetyl-[acyl-carrier protein] + Malonyl-[acyl-carrier protein] <=> Acetoacetyl-[acp] + CO2 + Acyl-carrier protein (R04355, EC 2.3.1.179, 2.3.1.41). Catalysed by 3-oxoacyl-[acyl-carrier-protein] synthase I: Mlg_1373; 3-oxoacyl-[acyl-carrier-protein] synthase II: Mlg_1419.
2) Acetoacetyl-[acp] <=> (3R)-3-Hydroxybutanoyl-[acyl-carrier protein]. (3R)-3-Hydroxybutanoyl-[acyl-carrier protein] + NADP+ <=> Acetoacetyl-[acp] + NADPH + H+ (R04533, EC 1.1.1.100). Catalysed by 3-oxoacyl-[acyl-carrier protein] reductase: Mlg_1421.
3) (3R)-3-Hydroxybutanoyl-[acyl-carrier protein] <=> But-2-enoyl-[acyl-carrier protein]. (3R)-3-Hydroxybutanoyl-[acyl-carrier protein] <=> But-2-enoyl-[acyl-carrier protein] + H2O (R04428, EC 4.2.1.59). Catalysed by 3-hydroxyacyl-[acyl-carrier protein] dehydratase / trans-2-decenoyl-[acyl-carrier protein] isomerase: Mlg_1374; 3-hydroxyacyl-[acyl-carrier-protein] dehydratase: Mlg_1853.
4) But-2-enoyl-[acyl-carrier protein] <=> Butyryl-[acp]. Butyryl-[acp] + NAD+ <=> But-2-enoyl-[acyl-carrier protein] + NADH + H+ (R04429, EC 1.3.1.9). Catalysed by enoyl-[acyl-carrier protein] reductase I: Mlg_2277, Mlg_2379. Alternatively: Butyryl-[acp] + NADP+ <=> But-2-enoyl-[acyl-carrier protein] + NADPH + H+ (R04430, EC 1.3.1.10). Catalysed by enoyl-[acyl-carrier protein] reductase I: Mlg_2277, Mlg_2379.
5) Butyryl-[acp] + Malonyl-[acyl-carrier protein] <=> 3-Oxohexanoyl-[acp]. Butyryl-[acp] + Malonyl-[acyl-carrier protein] <=> 3-Oxohexanoyl-[acp] + CO2 + Acyl-carrier protein (R04952, EC 2.3.1.179, 2.3.1.41). Catalysed by 3-oxoacyl-[acyl-carrier-protein] synthase I: Mlg_1373; 3-oxoacyl-[acyl-carrier-protein] synthase II: Mlg_1419.
6) 3-Oxohexanoyl-[acp] <=> (3R)-3-Hydroxyhexanoyl-[acyl-carrier protein]. (3R)-3-Hydroxyhexanoyl-[acyl-carrier protein] + NADP+ <=> 3-Oxohexanoyl-[acp] + NADPH + H+ (R04953, EC 1.1.1.100). Catalysed by 3-oxoacyl-[acyl-carrier protein] reductase: Mlg_1421.
7) (3R)-3-Hydroxyhexanoyl-[acyl-carrier protein] <=> trans-Hex-2-enoyl-[acp]. (3R)-3-Hydroxyhexanoyl-[acyl-carrier protein] <=> trans-Hex-2-enoyl-[acp] + H2O (R04954, EC 4.2.1.59). Catalysed by 3-hydroxyacyl-[acyl-carrier protein] dehydratase / trans-2-decenoyl-[acyl-carrier protein] isomerase: Mlg_1374; 3-hydroxyacyl-[acyl-carrier-protein] dehydratase: Mlg_1853.
8) trans-Hex-2-enoyl-[acp] <=> Hexanoyl-[acp]. Hexanoyl-[acp] + NAD+ <=> trans-Hex-2-enoyl-[acp] + NADH + H+ (R04955, EC 1.3.1.9). Catalysed by enoyl-[acyl-carrier protein] reductase I: Mlg_2277, Mlg_2379. Alternatively: Hexanoyl-[acp] + NADP+ <=> trans-Hex-2-enoyl-[acp] + NADPH + H+ (R04956, EC 1.3.1.10). Catalysed by enoyl-[acyl-carrier protein] reductase I: Mlg_2277, Mlg_2379.
9) Hexanoyl-[acp] + Malonyl-[acyl-carrier protein] <=> 3-Oxooctanoyl-[acp]. Hexanoyl-[acp] + Malonyl-[acyl-carrier protein] <=> 3-Oxooctanoyl-[acp] + CO2 + Acyl-carrier protein (R04957, EC 2.3.1.179, 2.3.1.41). Catalysed by 3-oxoacyl-[acyl-carrier-protein] synthase I: Mlg_1373; 3-oxoacyl-[acyl-carrier-protein] synthase II: Mlg_1419.
10) 3-Oxooctanoyl-[acp] <=> (3R)-3-Hydroxyoctanoyl-[acyl-carrier protein]. (3R)-3-Hydroxyoctanoyl-[acyl-carrier protein] + NADP+ <=> 3-Oxooctanoyl-[acp] + NADPH + H+ (R04536, EC 1.1.1.100). Catalysed by 3-oxoacyl-[acyl-carrier protein] reductase: Mlg_1421.
11) (3R)-3-Hydroxyoctanoyl-[acyl-carrier protein] <=> trans-Oct-2-enoyl-[acp]. (3R)-3-Hydroxyoctanoyl-[acyl-carrier protein] <=> trans-Oct-2-enoyl-[acp] + H2O (R04537, EC 4.2.1.59). Catalysed by 3-hydroxyacyl-[acyl-carrier protein] dehydratase / trans-2-decenoyl-[acyl-carrier protein] isomerase: Mlg_1374; 3-hydroxyacyl-[acyl-carrier-protein] dehydratase: Mlg_1853.
12) trans-Oct-2-enoyl-[acp] <=> Octanoyl-[acp]. Octanoyl-[acp] + NAD+ <=> trans-Oct-2-enoyl-[acp] + NADH + H+ (R04958, EC 1.3.1.9). Catalysed by enoyl-[acyl-carrier protein] reductase I: Mlg_2277, Mlg_2379. Alternatively: Octanoyl-[acp] + NADP+ <=> trans-Oct-2-enoyl-[acp] + NADPH + H+ (R04959, EC 1.3.1.10). Catalysed by enoyl-[acyl-carrier protein] reductase I: Mlg_2277, Mlg_2379.
13) Octanoyl-[acp] + Malonyl-[acyl-carrier protein] <=> 3-Oxodecanoyl-[acp]. Octanoyl-[acp] + Malonyl-[acyl-carrier protein] <=> 3-Oxodecanoyl-[acp] + CO2 + Acyl-carrier protein (R04960, EC 2.3.1.179, 2.3.1.41). Catalysed by 3-oxoacyl-[acyl-carrier-protein] synthase I: Mlg_1373; 3-oxoacyl-[acyl-carrier-protein] synthase II: Mlg_1419.
14) 3-Oxodecanoyl-[acp] <=> (3R)-3-Hydroxydecanoyl-[acyl-carrier protein]. (3R)-3-Hydroxydecanoyl-[acyl-carrier protein] + NADP+ <=> 3-Oxodecanoyl-[acp] + NADPH (R04534, EC 1.1.1.100). Catalysed by 3-oxoacyl-[acyl-carrier protein] reductase: Mlg_1421.
15) (3R)-3-Hydroxydecanoyl-[acyl-carrier protein] <=> trans-Dec-2-enoyl-[acp]. (3R)-3-Hydroxydecanoyl-[acyl-carrier protein] <=> trans-Dec-2-enoyl-[acp] + H2O (R04535, EC 4.2.1.59). Catalysed by 3-hydroxyacyl-[acyl-carrier protein] dehydratase / trans-2-decenoyl-[acyl-carrier protein] isomerase: Mlg_1374; 3-hydroxyacyl-[acyl-carrier-protein] dehydratase: Mlg_1853.
16) trans-Dec-2-enoyl-[acp] <=> Decanoyl-[acp]. Decanoyl-[acp] + NAD+ <=> trans-Dec-2-enoyl-[acp] + NADH + H+ (R04961, EC 1.3.1.9). Catalysed by enoyl-[acyl-carrier protein] reductase I: Mlg_2277, Mlg_2379. Alternatively: Decanoyl-[acp] + NADP+ <=> trans-Dec-2-enoyl-[acp] + NADPH + H+ (R04962, EC 1.3.1.10). Catalysed by enoyl-[acyl-carrier protein] reductase I: Mlg_2277, Mlg_2379.
17) Decanoyl-[acp] + Malonyl-[acyl-carrier protein] <=> 3-Oxododecanoyl-[acp]. Decanoyl-[acp] + Malonyl-[acyl-carrier protein] <=> 3-Oxododecanoyl-[acp] + CO2 + Acyl-carrier protein (R04963, EC 2.3.1.179, 2.3.1.41). Catalysed by 3-oxoacyl-[acyl-carrier-protein] synthase I: Mlg_1373; 3-oxoacyl-[acyl-carrier-protein] synthase II: Mlg_1419.
18) 3-Oxododecanoyl-[acp] <=> (3R)-3-Hydroxydodecanoyl-[acyl-carrier protein]. (3R)-3-Hydroxydodecanoyl-[acyl-carrier protein] + NADP+ <=> 3-Oxododecanoyl-[acp] + NADPH + H+ (R04964, EC 1.1.1.100). Catalysed by 3-oxoacyl-[acyl-carrier protein] reductase: Mlg_1421.
19) (3R)-3-Hydroxydodecanoyl-[acyl-carrier protein] <=> trans-Dodec-2-enoyl-[acp]. (3R)-3-Hydroxydodecanoyl-[acyl-carrier protein] <=> trans-Dodec-2-enoyl-[acp] + H2O (R04965, EC 4.2.1.59). Catalysed by 3-hydroxyacyl-[acyl-carrier protein] dehydratase / trans-2-decenoyl-[acyl-carrier protein] isomerase: Mlg_1374; 3-hydroxyacyl-[acyl-carrier-protein] dehydratase: Mlg_1853.
20) trans-Dodec-2-enoyl-[acp] <=> Dodecanoyl-[acyl-carrier protein]. Dodecanoyl-[acyl-carrier protein] + NAD+ <=> trans-Dodec-2-enoyl-[acp] + NADH + H+ (R04724, EC 1.3.1.9). Catalysed by enoyl-[acyl-carrier protein] reductase I: Mlg_2277, Mlg_2379. Alternatively: Dodecanoyl-[acyl-carrier protein] + NADP+ <=> trans-Dodec-2-enoyl-[acp] + NADPH + H+ (R04725, EC 1.3.1.10). Catalysed by enoyl-[acyl-carrier protein] reductase I: Mlg_2277, Mlg_2379.
21) Dodecanoyl-[acyl-carrier protein] + Malonyl-[acyl-carrier protein] <=> 3-Oxotetradecanoyl-[acp]. Dodecanoyl-[acyl-carrier protein] + Malonyl-[acyl-carrier protein] <=> 3-Oxotetradecanoyl-[acp] + CO2 + Acyl-carrier protein (R04726, EC 2.3.1.179, 2.3.1.41). Catalysed by 3-oxoacyl-[acyl-carrier-protein] synthase I: Mlg_1373; 3-oxoacyl-[acyl-carrier-protein] synthase II: Mlg_1419.
22) 3-Oxotetradecanoyl-[acp] <=> (3R)-3-Hydroxytetradecanoyl-[acyl-carrier protein]. (3R)-3-Hydroxytetradecanoyl-[acyl-carrier protein] + NADP+ <=> 3-Oxotetradecanoyl-[acp] + NADPH + H+ (R04566, EC 1.1.1.100). Catalysed by 3-oxoacyl-[acyl-carrier protein] reductase: Mlg_1421.
23) (3R)-3-Hydroxytetradecanoyl-[acyl-carrier protein] <=> trans-Tetradec-2-enoyl-[acp]. (3R)-3-Hydroxytetradecanoyl-[acyl-carrier protein] <=> trans-Tetradec-2-enoyl-[acp] + H2O (R04568, EC 4.2.1.59). Catalysed by 3-hydroxyacyl-[acyl-carrier protein] dehydratase / trans-2-decenoyl-[acyl-carrier protein] isomerase: Mlg_1374; 3-hydroxyacyl-[acyl-carrier-protein] dehydratase: Mlg_1853.
24) trans-Tetradec-2-enoyl-[acp] <=> Tetradecanoyl-[acp]. Tetradecanoyl-[acp] + NAD+ <=> trans-Tetradec-2-enoyl-[acp] + NADH + H+ (R04966, EC 1.3.1.9). Catalysed by enoyl-[acyl-carrier protein] reductase I: Mlg_2277, Mlg_2379. Alternatively: Tetradecanoyl-[acp] + NADP+ <=> trans-Tetradec-2-enoyl-[acp] + NADPH + H+ (R04967, EC 1.3.1.10). Catalysed by enoyl-[acyl-carrier protein] reductase I: Mlg_2277, Mlg_2379.
25) Tetradecanoyl-[acp] + Malonyl-[acyl-carrier protein] <=> 3-Oxohexadecanoyl-[acp]. Tetradecanoyl-[acp] + Malonyl-[acyl-carrier protein] <=> 3-Oxohexadecanoyl-[acp] + CO2 + Acyl-carrier protein (R04968, EC 2.3.1.179, 2.3.1.41). Catalysed by 3-oxoacyl-[acyl-carrier-protein] synthase I: Mlg_1373; 3-oxoacyl-[acyl-carrier-protein] synthase II: Mlg_1419.
26) 3-Oxohexadecanoyl-[acp] <=> (3R)-3-Hydroxypalmitoyl-[acyl-carrier protein]. (3R)-3-Hydroxypalmitoyl-[acyl-carrier protein] + NADP+ <=> 3-Oxohexadecanoyl-[acp] + NADPH + H+ (R04543, EC 1.1.1.100). Catalysed by 3-oxoacyl-[acyl-carrier protein] reductase: Mlg_1421.
27) (3R)-3-Hydroxypalmitoyl-[acyl-carrier protein] <=> trans-Hexadec-2-enoyl-[acp]. (3R)-3-Hydroxypalmitoyl-[acyl-carrier protein] <=> trans-Hexadec-2-enoyl-[acp] + H2O (R04544, EC 4.2.1.59). Catalysed by 3-hydroxyacyl-[acyl-carrier protein] dehydratase / trans-2-decenoyl-[acyl-carrier protein] isomerase: Mlg_1374; 3-hydroxyacyl-[acyl-carrier-protein] dehydratase: Mlg_1853.
28) trans-Hexadec-2-enoyl-[acp] <=> Hexadecanoyl-[acp]. Hexadecanoyl-[acp] + NAD+ <=> trans-Hexadec-2-enoyl-[acp] + NADH + H+ (R04969, EC 1.3.1.9). Catalysed by enoyl-[acyl-carrier protein] reductase I: Mlg_2277, Mlg_2379. Alternatively: Hexadecanoyl-[acp] + NADP+ <=> trans-Hexadec-2-enoyl-[acp] + NADPH + H+ (R04970, EC 1.3.1.10). Catalysed by enoyl-[acyl-carrier protein] reductase I: Mlg_2277, Mlg_2379.

## Reaction sequence 2
1) Palmitoyl-CoA <=> trans-Hexadec-2-enoyl-CoA. Palmitoyl-CoA + FAD <=> trans-Hexadec-2-enoyl-CoA + FADH2 (R01279, EC 1.3.99.-). Catalysed by acyl-CoA dehydrogenase: Mlg_2124, Mlg_2128.
2) trans-Hexadec-2-enoyl-CoA <=> (S)-3-Hydroxyhexadecanoyl-CoA. (S)-3-Hydroxyhexadecanoyl-CoA <=> trans-Hexadec-2-enoyl-CoA + H2O (R04738, EC 4.2.1.17). Catalysed by 3-hydroxyacyl-CoA dehydrogenase / enoyl-CoA hydratase / 3-hydroxybutyryl-CoA epimerase: Mlg_2111.
3) (S)-3-Hydroxyhexadecanoyl-CoA <=> 3-Oxopalmitoyl-CoA. (S)-3-Hydroxyhexadecanoyl-CoA + NAD+ <=> 3-Oxopalmitoyl-CoA + NADH + H+ (R04737, EC 1.1.1.35). Catalysed by 3-hydroxyacyl-CoA dehydrogenase / enoyl-CoA hydratase / 3-hydroxybutyryl-CoA epimerase: Mlg_2111; 3-hydroxyacyl-CoA dehydrogenase: Mlg_2126.
4) 3-Oxopalmitoyl-CoA <=> Tetradecanoyl-CoA + Acetyl-CoA. Tetradecanoyl-CoA + Acetyl-CoA <=> CoA + 3-Oxopalmitoyl-CoA (R03991, EC 2.3.1.16). Catalysed by acetyl-CoA acyltransferase: Mlg_2110, Mlg_2125.
5) Tetradecanoyl-CoA <=> trans-Tetradec-2-enoyl-CoA. Tetradecanoyl-CoA + FAD <=> trans-Tetradec-2-enoyl-CoA + FADH2 (R03990, EC 1.3.99.-). Catalysed by acyl-CoA dehydrogenase: Mlg_2124, Mlg_2128.
6) trans-Tetradec-2-enoyl-CoA <=> (S)-3-Hydroxytetradecanoyl-CoA. (S)-3-Hydroxytetradecanoyl-CoA <=> trans-Tetradec-2-enoyl-CoA + H2O (R04740, EC 4.2.1.17). Catalysed by 3-hydroxyacyl-CoA dehydrogenase / enoyl-CoA hydratase / 3-hydroxybutyryl-CoA epimerase: Mlg_2111.
7) (S)-3-Hydroxytetradecanoyl-CoA <=> 3-Oxotetradecanoyl-CoA. (S)-3-Hydroxytetradecanoyl-CoA + NAD+ <=> 3-Oxotetradecanoyl-CoA + NADH (R04739, EC 1.1.1.35). Catalysed by 3-hydroxyacyl-CoA dehydrogenase / enoyl-CoA hydratase / 3-hydroxybutyryl-CoA epimerase: Mlg_2111; 3-hydroxyacyl-CoA dehydrogenase: Mlg_2126.
8) 3-Oxotetradecanoyl-CoA <=> Lauroyl-CoA + Acetyl-CoA. Lauroyl-CoA + Acetyl-CoA <=> CoA + 3-Oxotetradecanoyl-CoA (R03858, EC 2.3.1.16). Catalysed by acetyl-CoA acyltransferase: Mlg_2110, Mlg_2125.
9) Lauroyl-CoA <=> 2-trans-Dodecenoyl-CoA. Lauroyl-CoA + FAD <=> 2-trans-Dodecenoyl-CoA + FADH2 (R03857, EC 1.3.99.-). Catalysed by acyl-CoA dehydrogenase: Mlg_2124, Mlg_2128.
10) 2-trans-Dodecenoyl-CoA <=> (S)-3-Hydroxydodecanoyl-CoA. (S)-3-Hydroxydodecanoyl-CoA <=> 2-trans-Dodecenoyl-CoA + H2O (R04170, EC 4.2.1.17). Catalysed by 3-hydroxyacyl-CoA dehydrogenase / enoyl-CoA hydratase / 3-hydroxybutyryl-CoA epimerase: Mlg_2111.
11) (S)-3-Hydroxydodecanoyl-CoA <=> 3-Oxododecanoyl-CoA. (S)-3-Hydroxydodecanoyl-CoA + NAD+ <=> 3-Oxododecanoyl-CoA + NADH + H+ (R04741, EC 1.1.1.35). Catalysed by 3-hydroxyacyl-CoA dehydrogenase / enoyl-CoA hydratase / 3-hydroxybutyryl-CoA epimerase: Mlg_2111; 3-hydroxyacyl-CoA dehydrogenase: Mlg_2126.
12) 3-Oxododecanoyl-CoA <=> Decanoyl-CoA + Acetyl-CoA. Decanoyl-CoA + Acetyl-CoA <=> CoA + 3-Oxododecanoyl-CoA (R04742, EC 2.3.1.16). Catalysed by acetyl-CoA acyltransferase: Mlg_2110, Mlg_2125.
13) Decanoyl-CoA <=> trans-Dec-2-enoyl-CoA. Decanoyl-CoA + FAD <=> trans-Dec-2-enoyl-CoA + FADH2 (R04754, EC 1.3.99.-). Catalysed by acyl-CoA dehydrogenase: Mlg_2124, Mlg_2128.
14) trans-Dec-2-enoyl-CoA <=> (S)-Hydroxydecanoyl-CoA. (S)-Hydroxydecanoyl-CoA <=> trans-Dec-2-enoyl-CoA + H2O (R04744, EC 4.2.1.17). Catalysed by 3-hydroxyacyl-CoA dehydrogenase / enoyl-CoA hydratase / 3-hydroxybutyryl-CoA epimerase: Mlg_2111.
15) (S)-Hydroxydecanoyl-CoA <=> 3-Oxodecanoyl-CoA. (S)-Hydroxydecanoyl-CoA + NAD+ <=> 3-Oxodecanoyl-CoA + NADH + H+ (R04743, EC 1.1.1.35). Catalysed by 3-hydroxyacyl-CoA dehydrogenase: Mlg_2126.
16) 3-Oxodecanoyl-CoA <=> Octanoyl-CoA + Acetyl-CoA. Octanoyl-CoA + Acetyl-CoA <=> CoA + 3-Oxodecanoyl-CoA (R03778, EC 2.3.1.16). Catalysed by acetyl-CoA acyltransferase: Mlg_2110, Mlg_2125.
17) Octanoyl-CoA <=> trans-Oct-2-enoyl-CoA. Octanoyl-CoA + FAD <=> trans-Oct-2-enoyl-CoA + FADH2 (R03777, EC 1.3.99.-). Catalysed by acyl-CoA dehydrogenase: Mlg_2124, Mlg_2128.
18) trans-Oct-2-enoyl-CoA <=> (S)-3-Hydroxyoctanoyl-CoA. (S)-3-Hydroxyoctanoyl-CoA <=> trans-Oct-2-enoyl-CoA + H2O (R04746, EC 4.2.1.17). Catalysed by 3-hydroxyacyl-CoA dehydrogenase / enoyl-CoA hydratase / 3-hydroxybutyryl-CoA epimerase: Mlg_2111.
19) (S)-3-Hydroxyoctanoyl-CoA <=> 3-Oxooctanoyl-CoA. (S)-3-Hydroxyoctanoyl-CoA + NAD+ <=> 3-Oxooctanoyl-CoA + NADH + H+ (R04745, EC 1.1.1.35). Catalysed by 3-hydroxyacyl-CoA dehydrogenase / enoyl-CoA hydratase / 3-hydroxybutyryl-CoA epimerase: Mlg_2111; 3-hydroxyacyl-CoA dehydrogenase: Mlg_2126.
20) 3-Oxooctanoyl-CoA <=> Hexanoyl-CoA + Acetyl-CoA. Hexanoyl-CoA + Acetyl-CoA <=> CoA + 3-Oxooctanoyl-CoA (R04747, EC 2.3.1.16). Catalysed by acetyl-CoA acyltransferase: Mlg_2110, Mlg_2125.
21) Hexanoyl-CoA <=> trans-Hex-2-enoyl-CoA. Hexanoyl-CoA + FAD <=> trans-Hex-2-enoyl-CoA + FADH2 (R04751, EC 1.3.99.-). Catalysed by acyl-CoA dehydrogenase: Mlg_2124, Mlg_2128.
22) trans-Hex-2-enoyl-CoA <=> (S)-Hydroxyhexanoyl-CoA. (S)-Hydroxyhexanoyl-CoA <=> trans-Hex-2-enoyl-CoA + H2O (R04749, EC 4.2.1.17). Catalysed by 3-hydroxyacyl-CoA dehydrogenase / enoyl-CoA hydratase / 3-hydroxybutyryl-CoA epimerase: Mlg_2111.
23) (S)-Hydroxyhexanoyl-CoA <=> 3-Oxohexanoyl-CoA. (S)-Hydroxyhexanoyl-CoA + NAD+ <=> 3-Oxohexanoyl-CoA + NADH + H+ (R04748, EC 1.1.1.35). Catalysed by 3-hydroxyacyl-CoA dehydrogenase / enoyl-CoA hydratase / 3-hydroxybutyryl-CoA epimerase: Mlg_2111; 3-hydroxyacyl-CoA dehydrogenase: Mlg_2126.
24) 3-Oxohexanoyl-CoA <=> Butanoyl-CoA + Acetyl-CoA. Acetyl-CoA + Butanoyl-CoA <=> CoA + 3-Oxohexanoyl-CoA (R01177, EC 2.3.1.16, 2.3.1.9). Catalysed by acetyl-CoA C-acetyltransferase: Mlg_0688, Mlg_2706; acetyl-CoA acyltransferase: Mlg_2110, Mlg_2125.
25) Butanoyl-CoA <=> Crotonoyl-CoA. Butanoyl-CoA + FAD <=> FADH2 + Crotonoyl-CoA (R01175, EC 1.3.99.-). Catalysed by acyl-CoA dehydrogenase: Mlg_2124, Mlg_2128.
26) Crotonoyl-CoA <=> (S)-3-Hydroxybutanoyl-CoA. (S)-3-Hydroxybutanoyl-CoA <=> Crotonoyl-CoA + H2O (R03026, EC 4.2.1.17). Catalysed by 3-hydroxyacyl-CoA dehydrogenase / enoyl-CoA hydratase / 3-hydroxybutyryl-CoA epimerase: Mlg_2111.
27) (S)-3-Hydroxybutanoyl-CoA <=> Acetoacetyl-CoA. (S)-3-Hydroxybutanoyl-CoA + NAD+ <=> Acetoacetyl-CoA + NADH + H+ (R01975, EC 1.1.1.35). Catalysed by 3-hydroxyacyl-CoA dehydrogenase / enoyl-CoA hydratase / 3-hydroxybutyryl-CoA epimerase: Mlg_2111; 3-hydroxyacyl-CoA dehydrogenase: Mlg_2126.
28) Acetoacetyl-CoA <=> Acetyl-CoA. 2 Acetyl-CoA <=> CoA + Acetoacetyl-CoA (R00238, EC 2.3.1.16, 2.3.1.9). Catalysed by acetyl-CoA C-acetyltransferase: Mlg_0688, Mlg_2706; acetyl-CoA acyltransferase: Mlg_2110, Mlg_2125.

## Reaction sequence 3
1) Acetyl-CoA + Oxaloacetate <=> Citrate. Citrate + CoA <=> Acetyl-CoA + H2O + Oxaloacetate (R00351, EC 2.3.3.1, 2.3.3.5). Catalysed by citrate synthase: Mlg_2752; 2-methylcitrate synthase: Mlg_2604.
2) Citrate <=> Isocitrate. Citrate <=> cis-Aconitate + H2O (R01325, EC 4.2.1.3). Catalysed by aconitate hydratase: Mlg_1454; aconitate hydratase 2 / 2-methylisocitrate dehydratase: Mlg_1453. Then: Isocitrate <=> cis-Aconitate + H2O (R01900, EC 4.2.1.3). Catalysed by aconitate hydratase: Mlg_1454; aconitate hydratase 2 / 2-methylisocitrate dehydratase: Mlg_1453. Alternatively: Citrate <=> Isocitrate (R01324, EC 4.2.1.3). Catalysed by aconitate hydratase: Mlg_1454; aconitate hydratase 2 / 2-methylisocitrate dehydratase: Mlg_1453.
3) Isocitrate <=> 2-Oxoglutarate. Isocitrate + NADP+ <=> Oxalosuccinate + NADPH + H+ (R01899, EC 1.1.1.42). Catalysed by isocitrate dehydrogenase: Mlg_0262, Mlg_1121. Then: Oxalosuccinate <=> 2-Oxoglutarate + CO2 (R00268, EC 1.1.1.42). Catalysed by isocitrate dehydrogenase: Mlg_0262, Mlg_1121. Alternatively: Isocitrate + NADP+ <=> 2-Oxoglutarate + CO2 + NADPH + H+ (R00267, EC 1.1.1.42). Catalysed by isocitrate dehydrogenase: Mlg_0262, Mlg_1121. Alternatively: Isocitrate + NAD+ <=> 2-Oxoglutarate + CO2 + NADH + H+ (R00709, EC 1.1.1.41). Catalysed by isocitrate dehydrogenase (NAD+): Mlg_0664.
4) 2-Oxoglutarate + Enzyme N6-(lipoyl)lysine => [Dihydrolipoyllysine-residue succinyltransferase] S-succinyldihydrolipoyllysine. 2-Oxoglutarate + Thiamin diphosphate <=> 3-Carboxy-1-hydroxypropyl-ThPP + CO2 (R00621, EC 1.2.4.2). Catalysed by 2-oxoglutarate dehydrogenase E1 component: Mlg_2609. Then: 3-Carboxy-1-hydroxypropyl-ThPP + Enzyme N6-(lipoyl)lysine <=> [Dihydrolipoyllysine-residue succinyltransferase] S-succinyldihydrolipoyllysine + Thiamin diphosphate (R03316, EC 1.2.4.2). Catalysed by 2-oxoglutarate dehydrogenase E1 component: Mlg_2609. Alternatively: 2-Oxoglutarate + Enzyme N6-(lipoyl)lysine <=> [Dihydrolipoyllysine-residue succinyltransferase] S-succinyldihydrolipoyllysine + CO2 (R01700, EC 1.2.4.2). Catalysed by 2-oxoglutarate dehydrogenase E1 component: Mlg_2609.
5) [Dihydrolipoyllysine-residue succinyltransferase] S-succinyldihydrolipoyllysine => Succinyl-CoA + Enzyme N6-(dihydrolipoyl)lysine. Succinyl-CoA + Enzyme N6-(dihydrolipoyl)lysine <=> CoA + [Dihydrolipoyllysine-residue succinyltransferase] S-succinyldihydrolipoyllysine (R02570, EC 2.3.1.61). Catalysed by 2-oxoglutarate dehydrogenase E2 component (dihydrolipoamide succinyltransferase): Mlg_2608.
6) Enzyme N6-(dihydrolipoyl)lysine <=> Enzyme N6-(lipoyl)lysine. Enzyme N6-(dihydrolipoyl)lysine + NAD+ <=> Enzyme N6-(lipoyl)lysine + NADH + H+ (R07618, EC 1.8.1.4). Catalysed by dihydrolipoyl dehydrogenase: Mlg_0271, Mlg_1181, Mlg_2607.
Alternative to steps 4-5: 2-Oxoglutarate <=> Succinyl-CoA. 2 Reduced ferredoxin + Succinyl-CoA + CO2 + 2 H+ <=> 2 Oxidized ferredoxin + 2-Oxoglutarate + CoA (R01197, EC 1.2.7.11, 1.2.7.3). Catalysed by 2-oxoglutarate/2-oxoacid ferredoxin oxidoreductase subunit alpha: Mlg_0697, Mlg_0788; 2-oxoglutarate/2-oxoacid ferredoxin oxidoreductase subunit beta: Mlg_0696, Mlg_0787.
7) Succinyl-CoA <=> Succinate. ATP + Succinate + CoA <=> ADP + Orthophosphate + Succinyl-CoA (R00405, EC 6.2.1.5). Catalysed by succinyl-CoA synthetase alpha subunit: Mlg_2548; succinyl-CoA synthetase beta subunit: Mlg_2547.
8) Succinate <=> Fumarate. Quinone + Succinate <=> Hydroquinone + Fumarate (R02164, EC 1.3.5.1). Catalysed by succinate dehydrogenase flavoprotein subunit: Mlg_1334; succinate dehydrogenase iron-sulfur subunit: Mlg_1335; succinate dehydrogenase cytochrome b subunit: Mlg_1332; succinate dehydrogenase membrane anchor subunit: Mlg_1333.
9) Fumarate <=> (S)-Malate. (S)-Malate <=> Fumarate + H2O (R01082, EC 4.2.1.2). Catalysed by fumarate hydratase, class I: Mlg_2412; fumarate hydratase, class II: Mlg_1359.
10) (S)-Malate <=> Oxaloacetate. (S)-Malate + NAD+ <=> Oxaloacetate + NADH + H+ (R00342, EC 1.1.1.37). Catalysed by malate dehydrogenase: Mlg_0487.

## Reaction sequence 4 (genes listed for only part of it)
1) CO2 + D-Ribulose 1,5-bisphosphate <=> 3-Phospho-D-glycerate. D-Ribulose 1,5-bisphosphate + CO2 + H2O <=> 2 3-Phospho-D-glycerate (R00024, EC 4.1.1.39). Catalysed by ribulose-bisphosphate carboxylase large chain: Mlg_2836; ribulose-bisphosphate carboxylase small chain: Mlg_2837.
2) 3-Phospho-D-glycerate <=> 3-Phospho-D-glyceroyl phosphate. ATP + 3-Phospho-D-glycerate <=> ADP + 3-Phospho-D-glyceroyl phosphate (R01512, EC 2.7.2.3). Catalysed by phosphoglycerate kinase: Mlg_2842.
3) 3-Phospho-D-glyceroyl phosphate <=> D-Glyceraldehyde 3-phosphate. D-Glyceraldehyde 3-phosphate + Orthophosphate + NAD+ <=> 3-Phospho-D-glyceroyl phosphate + NADH + H+ (R01061, EC 1.2.1.12). Catalysed by glyceraldehyde 3-phosphate dehydrogenase (phosphorylating): Mlg_1514, Mlg_2260, Mlg_2840.
4) D-Glyceraldehyde 3-phosphate <=> Glycerone phosphate (R01015, EC 5.3.1.1). Catalysed by triosephosphate isomerase (TIM): Mlg_1972.
5) D-Glyceraldehyde 3-phosphate + Glycerone phosphate <=> D-Fructose 1,6-bisphosphate. D-Fructose 1,6-bisphosphate <=> Glycerone phosphate + D-Glyceraldehyde 3-phosphate (R01068, EC 4.1.2.13). Catalysed by fructose-bisphosphate aldolase, class II: Mlg_2844; fructose-bisphosphate aldolase, class I: Mlg_2089.
6) D-Fructose 1,6-bisphosphate <=> D-Fructose 6-phosphate. D-Fructose 1,6-bisphosphate + H2O <=> D-Fructose 6-phosphate + Orthophosphate (R00762, EC 3.1.3.11). Catalysed by fructose-1,6-bisphosphatase I: Mlg_2636.
7) D-Fructose 6-phosphate + D-Glyceraldehyde 3-phosphate <=> D-Erythrose 4-phosphate + D-Xylulose 5-phosphate (R01067, EC 2.2.1.1). Catalysed by transketolase: Mlg_2261, Mlg_2841.
8) D-Erythrose 4-phosphate + Glycerone phosphate <=> Sedoheptulose 1,7-bisphosphate. Sedoheptulose 1,7-bisphosphate <=> Glycerone phosphate + D-Erythrose 4-phosphate (R01829, EC 4.1.2.13). Catalysed by fructose-bisphosphate aldolase, class II: Mlg_2844; fructose-bisphosphate aldolase, class I: Mlg_2089.
9) From the product of step 7: D-Erythrose 4-phosphate + D-Fructose 6-phosphate <=> Sedoheptulose 7-phosphate + D-Glyceraldehyde 3-phosphate. Sedoheptulose 7-phosphate + D-Glyceraldehyde 3-phosphate <=> D-Erythrose 4-phosphate + D-Fructose 6-phosphate (R08575, EC 2.2.1.2). Catalysed by transaldolase: Mlg_0221.
10) From the product of step 8: Sedoheptulose 1,7-bisphosphate <=> Sedoheptulose 7-phosphate. Reaction R01845. No gene is listed for this step.
11) Sedoheptulose 7-phosphate + D-Glyceraldehyde 3-phosphate <=> D-Ribose 5-phosphate + D-Xylulose 5-phosphate (R01641, EC 2.2.1.1). Catalysed by transketolase: Mlg_2261, Mlg_2841.
12) D-Ribose 5-phosphate <=> D-Ribulose 5-phosphate (R01056, EC 5.3.1.6). Catalysed by ribose 5-phosphate isomerase A: Mlg_0086.
13) From the product of step 11: D-Xylulose 5-phosphate <=> D-Ribulose 5-phosphate. D-Ribulose 5-phosphate <=> D-Xylulose 5-phosphate (R01529, EC 5.1.3.1). Catalysed by ribulose-phosphate 3-epimerase: Mlg_2834.
14) D-Ribulose 5-phosphate <=> D-Ribulose 1,5-bisphosphate. ATP + D-Ribulose 5-phosphate <=> ADP + D-Ribulose 1,5-bisphosphate (R01523, EC 2.7.1.19). Catalysed by phosphoribulokinase: Mlg_2833.

## Reaction sequence 5
1) Pyruvate <=> (S)-2-Acetolactate. (S)-2-Acetolactate + CO2 <=> 2 Pyruvate (R00226, EC 2.2.1.6). Catalysed by acetolactate synthase I/II/III large subunit: Mlg_2038; acetolactate synthase I/III small subunit: Mlg_0543.
2) (S)-2-Acetolactate <=> 3-Hydroxy-3-methyl-2-oxobutanoic acid (R05071, EC 1.1.1.86). Catalysed by ketol-acid reductoisomerase: Mlg_0544.
3) 3-Hydroxy-3-methyl-2-oxobutanoic acid => (R)-2,3-Dihydroxy-3-methylbutanoate. (R)-2,3-Dihydroxy-3-methylbutanoate + NADP+ <=> 3-Hydroxy-3-methyl-2-oxobutanoic acid + NADPH + H+ (R04440, EC 1.1.1.86). Catalysed by ketol-acid reductoisomerase: Mlg_0544.
Alternative to steps 2-3: (S)-2-Acetolactate => (R)-2,3-Dihydroxy-3-methylbutanoate. (R)-2,3-Dihydroxy-3-methylbutanoate + NADP+ <=> (S)-2-Acetolactate + NADPH + H+ (R04439, EC 1.1.1.86). Catalysed by ketol-acid reductoisomerase: Mlg_0544.
4) (R)-2,3-Dihydroxy-3-methylbutanoate <=> 3-Methyl-2-oxobutanoic acid. (R)-2,3-Dihydroxy-3-methylbutanoate <=> 3-Methyl-2-oxobutanoic acid + H2O (R04441, EC 4.2.1.9). Catalysed by dihydroxy-acid dehydratase: Mlg_0418, Mlg_1553.
5) 3-Methyl-2-oxobutanoic acid <=> L-Valine. L-Valine + 2-Oxoglutarate <=> 3-Methyl-2-oxobutanoic acid + L-Glutamate (R01214, EC 2.6.1.42). Catalysed by branched-chain amino acid aminotransferase: Mlg_2699.
6) New starting compound: 2-Oxobutanoate <=> (S)-2-Aceto-2-hydroxybutanoate. Pyruvate + 2-Oxobutanoate <=> (S)-2-Aceto-2-hydroxybutanoate + CO2 (R08648, EC 2.2.1.6). Catalysed by acetolactate synthase I/II/III large subunit: Mlg_2038; acetolactate synthase I/III small subunit: Mlg_0543.
7) (S)-2-Aceto-2-hydroxybutanoate <=> (R)-3-Hydroxy-3-methyl-2-oxopentanoate (R05069, EC 1.1.1.86). Catalysed by ketol-acid reductoisomerase: Mlg_0544.
8) (R)-3-Hydroxy-3-methyl-2-oxopentanoate => (R)-2,3-Dihydroxy-3-methylpentanoate. (R)-2,3-Dihydroxy-3-methylpentanoate + NADP+ <=> (R)-3-Hydroxy-3-methyl-2-oxopentanoate + NADPH + H+ (R05068, EC 1.1.1.86). Catalysed by ketol-acid reductoisomerase: Mlg_0544.
9) (R)-2,3-Dihydroxy-3-methylpentanoate <=> (S)-3-Methyl-2-oxopentanoic acid. (R)-2,3-Dihydroxy-3-methylpentanoate <=> (S)-3-Methyl-2-oxopentanoic acid + H2O (R05070, EC 4.2.1.9). Catalysed by dihydroxy-acid dehydratase: Mlg_0418, Mlg_1553.
10) (S)-3-Methyl-2-oxopentanoic acid <=> L-Isoleucine. L-Isoleucine + 2-Oxoglutarate <=> (S)-3-Methyl-2-oxopentanoic acid + L-Glutamate (R02199, EC 2.6.1.42). Catalysed by branched-chain amino acid aminotransferase: Mlg_2699.

## Reaction sequence 6
1) 5-Phospho-alpha-D-ribose 1-diphosphate + L-Glutamine <=> 5-Phosphoribosylamine. 5-Phosphoribosylamine + Diphosphate + L-Glutamate <=> L-Glutamine + 5-Phospho-alpha-D-ribose 1-diphosphate + H2O (R01072, EC 2.4.2.14). Catalysed by amidophosphoribosyltransferase: Mlg_1242.
2) 5-Phosphoribosylamine <=> 5'-Phosphoribosylglycinamide. ATP + 5-Phosphoribosylamine + Glycine <=> ADP + Orthophosphate + 5'-Phosphoribosylglycinamide (R04144, EC 6.3.4.13). Catalysed by phosphoribosylamine---glycine ligase: Mlg_0612.
3) 5'-Phosphoribosylglycinamide <=> 5'-Phosphoribosyl-N-formylglycinamide. 10-Formyltetrahydrofolate + 5'-Phosphoribosylglycinamide <=> Tetrahydrofolate + 5'-Phosphoribosyl-N-formylglycinamide (R04325, EC 2.1.2.2). Catalysed by phosphoribosylglycinamide formyltransferase 1: Mlg_0515.
4) 5'-Phosphoribosyl-N-formylglycinamide <=> 2-(Formamido)-N1-(5'-phosphoribosyl)acetamidine. ATP + 5'-Phosphoribosyl-N-formylglycinamide + L-Glutamine + H2O <=> ADP + Orthophosphate + 2-(Formamido)-N1-(5'-phosphoribosyl)acetamidine + L-Glutamate (R04463, EC 6.3.5.3). Catalysed by phosphoribosylformylglycinamidine synthase: Mlg_2474.
5) 2-(Formamido)-N1-(5'-phosphoribosyl)acetamidine <=> Aminoimidazole ribotide. ATP + 2-(Formamido)-N1-(5'-phosphoribosyl)acetamidine <=> ADP + Orthophosphate + Aminoimidazole ribotide (R04208, EC 6.3.3.1). Catalysed by phosphoribosylformylglycinamidine cyclo-ligase: Mlg_0516.
6) Aminoimidazole ribotide <=> 5-Carboxyamino-1-(5-phospho-D-ribosyl)imidazole. ATP + Aminoimidazole ribotide + HCO3- <=> ADP + Orthophosphate + 5-Carboxyamino-1-(5-phospho-D-ribosyl)imidazole (R07404, EC 6.3.4.18). Catalysed by 5-(carboxyamino)imidazole ribonucleotide synthase: Mlg_2236.
7) 5-Carboxyamino-1-(5-phospho-D-ribosyl)imidazole <=> 1-(5-Phospho-D-ribosyl)-5-amino-4-imidazolecarboxylate (R07405, EC 5.4.99.18). Catalysed by 5-(carboxyamino)imidazole ribonucleotide mutase: Mlg_2237.
8) 1-(5-Phospho-D-ribosyl)-5-amino-4-imidazolecarboxylate <=> 1-(5'-Phosphoribosyl)-5-amino-4-(N-succinocarboxamide)-imidazole. ATP + 1-(5-Phospho-D-ribosyl)-5-amino-4-imidazolecarboxylate + L-Aspartate <=> ADP + Orthophosphate + 1-(5'-Phosphoribosyl)-5-amino-4-(N-succinocarboxamide)-imidazole (R04591, EC 6.3.2.6). Catalysed by phosphoribosylaminoimidazole-succinocarboxamide synthase: Mlg_2257.
9) 1-(5'-Phosphoribosyl)-5-amino-4-(N-succinocarboxamide)-imidazole <=> 1-(5'-Phosphoribosyl)-5-amino-4-imidazolecarboxamide. 1-(5'-Phosphoribosyl)-5-amino-4-(N-succinocarboxamide)-imidazole <=> Fumarate + 1-(5'-Phosphoribosyl)-5-amino-4-imidazolecarboxamide (R04559, EC 4.3.2.2). Catalysed by adenylosuccinate lyase: Mlg_1358.
10) 1-(5'-Phosphoribosyl)-5-amino-4-imidazolecarboxamide <=> 1-(5'-Phosphoribosyl)-5-formamido-4-imidazolecarboxamide. 10-Formyltetrahydrofolate + 1-(5'-Phosphoribosyl)-5-amino-4-imidazolecarboxamide <=> Tetrahydrofolate + 1-(5'-Phosphoribosyl)-5-formamido-4-imidazolecarboxamide (R04560, EC 2.1.2.3). Catalysed by phosphoribosylaminoimidazolecarboxamide formyltransferase / IMP cyclohydrolase: Mlg_0611.
11) 1-(5'-Phosphoribosyl)-5-formamido-4-imidazolecarboxamide <=> IMP. IMP + H2O <=> 1-(5'-Phosphoribosyl)-5-formamido-4-imidazolecarboxamide (R01127, EC 3.5.4.10). Catalysed by phosphoribosylaminoimidazolecarboxamide formyltransferase / IMP cyclohydrolase: Mlg_0611.

This pathway is Metabolic pathways - Alkalilimnicola ehrlichii.
KEGG pathway aeh01100
Class: Pathway map
